Exchange and demand reactions in an organism or community that the file does not name
Subsystem of E. coli iJR904 (bioasp/meneco-pp), a genome-scale metabolic model of an organism or community that the file does not name. It holds 66 reactions.

Boundary reactions, extraorganism, both ways: (R)-Propane-1,2-diol; 1,4-alpha-D-glucan; 2',3'-Cyclic AMP; 2',3'-Cyclic GMP; 2',3'-Cyclic UMP; Guanosine 3 phosphate C10H12N5O8P; 3-hydroxycinnamic acid; 3-(3-hydroxy-phenyl)propionate; 3 UMP C9H11N2O9P; L-alanine-D-glutamate-meso-2,6-diaminoheptanedioate-D-alanine; L-alanine-D-glutamate-meso-2,6-diaminoheptanedioate; N-Acetylmuramate; Silver; Agmatine; ala-B; all-D; N-Acetyl-D-glucosamine(anhydrous)N-Acetylmuramic acid; Aerobactin minus Fe3; arbtn-fe3; ascb-L; Core oligosaccharide lipid A; Coprogen; cpgn-un; Hydrogen cyanide; DCMP C9H12N3O7P; DGMP C10H12N5O7P; Dihydroxyacetone; DIMP C10H12N4O7P; D-Fructose 6-phosphate; Ferric 2,3-dihydroxybenzoylserine; Fe(III)hydroxamate; fe3hox-un; fecrm-un; Fe-enterobactin; Generic ferrioxamine-Fe-III; feoxam-un; Fructoselysine; D-Glucose 1-phosphate; Sn-Glycero-3-phosphoethanolamine; Glycerophosphoglycerol; Sn-Glycero-3-phospho-1-inositol; Alpha-D-Galactose 1-phosphate; gal-bD; galctn-L; GDP C10H12N5O11P2; glc-D; D-Glyceraldehyde; Glycerol 2-phosphate; GMP C10H12N5O8P; Hepta-acylated KDO(2)-lipid (A); Hexadecenoate (n-C16:1); IMP C10H11N4O8P; Maltopentaose; S-Methyl-L-methionine; (O16 antigen)x4 core oligosaccharide lipid A; Phenylacetaldehyde; Alpha-D-Ribose 5-phosphate; Sulfur dioxide; tartr-L; L-Threonine O-3-phosphate; Tetradecenoate (n-C14:1); UDP-N-acetyl-D-glucosamine; UDP-N-acetyl-D-galactosamine; UDPglucose; UMP C9H11N2O9P; Xanthosine 5'-phosphate.